Path2Models BMID000000142392: Vitamin B6 metabolism
Organism: Borrelia burgdorferi (strain N40)
6 reactions and 1 gene.
The model assigns no subsystems; reactions are grouped by the KEGG pathway of their KEGG reaction, so a group may be only a fragment of its pathway. Arrows are two-way because the pipeline did not curate directions.

1. ATP:pyridoxal 5'-phosphotransferase (MNXR4534_i), EC 2.7.1.35
   H(+) + pyridoxamine 5'-phosphate(1-) + ADP ⇌ ATP + pyridoxaminium(1+)  (intracellular)
   Genes: BbuN40_0768

2. pyridoxamine-5'-phosphate phosphohydrolase (MNXR3064_i), EC 3.1.3.74
   H2O + pyridoxamine 5'-phosphate(1-) ⇌ pyridoxaminium(1+) + phosphate  (intracellular)
   Genes: BbuN40_0768

3. ATP:pyridoxine 5'-phosphotransferase (MNXR4539_i), EC 2.7.1.-, 2.7.1.35
   H(+) + pyridoxine 5'-phosphate(2-) + ADP ⇌ ATP + pyridoxine  (intracellular)
   Genes: BbuN40_0768

4. pyridoxine-5'-phosphate phosphohydrolase (MNXR4141_i), EC 3.1.3.74
   H2O + pyridoxine 5'-phosphate(2-) ⇌ pyridoxine + phosphate  (intracellular)
   Genes: BbuN40_0768

5. ATP:pyridoxal 5'-phosphotransferase (MNXR4538_i), EC 2.7.1.35
   H(+) + pyridoxal 5'-phosphate + ADP ⇌ ATP + pyridoxal  (intracellular)
   Genes: BbuN40_0768

6. pyridoxal-5'-phosphate phosphohydrolase (MNXR4543_i), EC 3.1.3.74
   pyridoxal + phosphate ⇌ pyridoxal 5'-phosphate + H2O  (intracellular)
   Genes: BbuN40_0768